One subsystem of Model Exported from COBRA Toolbox (emilpaulitz/PCM), a genome-scale metabolic model of an organism or community that the file does not name: 6 reactions and 3 genes.

1. beta-carotene 9-cis-all-trans isomerase, EC 5.2.1.14
   beta-Carotene + 136.574 prot_Q7XA78 → 9-cis-beta-Carotene  (chloroplast)
   Genes: At1g03055
   Rhea 34455, 34456; KEGG R10282; MetaNetX MNXR113639

2. beta-carotene 9-cis-all-trans isomerase (reversible), EC 5.2.1.14
   9-cis-beta-Carotene + 136.574 prot_Q7XA78 → beta-Carotene  (chloroplast)
   Genes: At1g03055
   Rhea 34455, 34456; KEGG R10282; MetaNetX MNXR113639

3. 9-cis-beta-carotene:O2 oxidoreductase (9',10'-cleaving), EC 1.13.11.68
   O2, oxygen + 9-cis-beta-Carotene + 3.75721 prot_Q7XJM2 → beta-Ionone + 9-cis-10'-Apo-beta-carotenal  (chloroplast)
   Genes: At2g44990
   Rhea 34399, 34400; KEGG R10557; MetaNetX MNXR113887

4. 9-cis-beta-carotene:O2 oxidoreductase (9',10'-cleaving) (reversible), EC 1.13.11.68
   beta-Ionone + 9-cis-10'-Apo-beta-carotenal + 2.85794 prot_Q7XJM2 → O2, oxygen + 9-cis-beta-Carotene  (chloroplast)
   Genes: At2g44990
   Rhea 34399, 34400; KEGG R10557; MetaNetX MNXR113887

5. 9-cis-10'-apo-beta-carotenal:O2 oxidoreductase (14,15-cleaving, carlactone-forming), EC 1.13.11.69
   2 O2, oxygen + 9-cis-10'-Apo-beta-carotenal + 1.38154 prot_Q8VY26 → Carlactone + (2E,4E,6E)-7-Hydroxy-4-methylhepta-2,4,6-trienal  (chloroplast)
   Genes: At4g32810
   Rhea 34403, 34404; KEGG R10558; MetaNetX MNXR196378

6. 9-cis-10'-apo-beta-carotenal:O2 oxidoreductase (14,15-cleaving, carlactone-forming) (reversible), EC 1.13.11.69
   Carlactone + (2E,4E,6E)-7-Hydroxy-4-methylhepta-2,4,6-trienal + 2.99764 prot_Q8VY26 → 2 O2, oxygen + 9-cis-10'-Apo-beta-carotenal  (chloroplast)
   Genes: At4g32810
   Rhea 34403, 34404; KEGG R10558; MetaNetX MNXR196378

Genes: At1g03055, At2g44990, At4g32810

Subsystem: MetaCyc:5-deoxystrigol biosynthesis